Fructose and mannose metabolism in Fusobacterium animalis
Subsystem of 76859.52 (emmamglass/PATHGENN), a genome-scale metabolic model of Fusobacterium animalis. It holds 6 reactions and 9 genes.
The model file names no subsystems; reactions are grouped by the subsystem or pathway that their identifiers have in BiGG, VMH, KEGG or MetaCyc, so a group may be only a fragment of its pathway.
Gene identifiers with a prefix, such as fnu:FN1491, appear to be sequence matches in KEGG and can belong to other species.

1. Protein-N(pai)-phosphohistidine:sugar N(pai)-phosphotransferase, EC 2.7.1.69
   D-Fructose + Protein N-pros-phosphohistidine ⇌ D-fructose-1-phosphate + Protein histidine  (cytosol)
   Genes: fnu:FN1491 or cdf:CD630_02060 or fus:HMPREF0409_00110

2. D-Fructose 1-phosphate D-glyceraldehyde-3-phosphate-lyase, EC 4.1.2.13
   D-fructose-1-phosphate ⇌ Glycerone-phosphate + D-Glyceraldehyde  (cytosol)
   Genes: fne:FSDG_00042

3. L-Fuculose-1-Phosphate Lactaldehyde-Lyase, EC 4.1.2.17
   L-Fuculose1-phosphate ⇌ Glycerone-phosphate + L-Lactaldehyde  (cytosol)
   Genes: fnu:FN1417

4. Fructose-1-Phosphate Kinase, EC 2.7.1.56
   ATP + D-fructose-1-phosphate ⇌ ADP + H+ + D-fructose-1,6-bisphosphate  (cytosol)
   Genes: fus:HMPREF0409_00111

5. Protein-N(pai)-phosphohistidine:sugar N(pai)-phosphotransferase, EC 2.7.1.69
   D-Mannitol + Protein N-pros-phosphohistidine ⇌ 1-O-phosphonato-D-mannitol + Protein histidine  (cytosol)
   Genes: dat:HRM2_08670

6. D-Allose-6-Phosphate Aldose-Ketose-Isomerase, EC 5.3.1.-
   D-Allose 6-phosphate ⇌ Allulose 6-phosphate  (cytosol)
   Genes: pcay:FRD00_24375 or fne:FSDG_01957

Genes: fnu:FN1491, cdf:CD630_02060, fus:HMPREF0409_00110, fne:FSDG_00042, fus:HMPREF0409_00111, pcay:FRD00_24375, fne:FSDG_01957, dat:HRM2_08670, fnu:FN1417